# De Novo Triacylglycerol Biosynthesis TG(22:5(4Z,7Z,10Z,13Z,16Z)/15:0/18:4(6Z,9Z,12Z,15Z)) (SMP0025445, PW026320)

Organism: Homo sapiens
Category: Metabolic

## Description
A triglyceride (TG, triacylglycerol, TAG, or triacylglyceride) is an ester derived from glycerol and three fatty acids. Triglycerides are the main constituents of body fat in humans and other animals, as well as vegetable fat. They are also present in the blood to enable the bidirectional transference of adipose fat and blood glucose from the liver, and are a major component of human skin oils. (Wikipedia) De novo biosynthesis of triglycerides is also known as the phosphatidic acid pathway, and it is mainly associated with the liver and adipose tissue. All membrane-localized enzymes are coloured dark green in the image. First, dihydroxyacetone phosphate (or glycerone phosphate) from glycolysis is used by the cytosolic enzyme glycerol-3-phosphate dehydrogenase [NAD(+)] to synthesize sn-glycerol 3-phosphate. Second, the mitochondrial outer membrane enzyme glycerol-3-phosphate acyltransferase esterifies an acyl-group to the sn-1 position of sn-glycerol 3-phosphate to form 1-acyl-sn-glycerol 3-phosphate (lysophosphatidic acid or LPA). The next three steps are localized to the endoplasmic reticulum membrane. The enzyme 1-acyl-sn-glycerol-3-phosphate acyltransferase converts LPA into phosphatidic acid (1,2-diacyl-sn-glycerol 3-phosphate) by esterifying an acyl-group to the sn-2 position of the glycerol backbone. Next, magnesium-dependent phosphatidate phosphatase catalyzes the conversion of phosphatidic acid into diacylglycerol. Last, the enzyme diacylglycerol O-acyltransferase synthesizes triacylglycerol from diacylglycerol and a fatty acyl-CoA.

## Proteins
Glycerol-3-phosphate acyltransferase 1, mitochondrial (GPAM, Q9HCL2); Glycerol-3-phosphate dehydrogenase [NAD(+)], cytoplasmic (GPD1, P21695); 1-acyl-sn-glycerol-3-phosphate acyltransferase alpha (AGPAT1, Q99943); Diacylglycerol O-acyltransferase 1 (DGAT1, O75907); Phosphatidate phosphatase LPIN1 (LPIN1, Q14693)

## Metabolites
Coenzyme A; DG(22:5(4Z,7Z,10Z,13Z,16Z)/15:0/0:0); Dihydroxyacetone phosphate; Glycerol 3-phosphate; Hydrogen Ion; LPA(22:5(4Z,7Z,10Z,13Z,16Z)/0:0); NAD; NADH; Osbondoyl-CoA; PA(22:5(4Z,7Z,10Z,13Z,16Z)/15:0); Pentadecanoyl-CoA; Phosphate; Stearidonoyl-CoA; TG(22:5(4Z,7Z,10Z,13Z,16Z)/15:0/18:4(6Z,9Z,12Z,15Z)); Water

## Steps
1. NADH + Dihydroxyacetone phosphate + Hydrogen Ion => NAD + Glycerol 3-phosphate; catalyst: Glycerol-3-phosphate dehydrogenase [NAD(+)], cytoplasmic (GPD1)
2. Osbondoyl-CoA + Glycerol 3-phosphate => Coenzyme A + LPA(22:5(4Z,7Z,10Z,13Z,16Z)/0:0); catalyst: Glycerol-3-phosphate acyltransferase 1, mitochondrial (GPAM)
3. Pentadecanoyl-CoA + LPA(22:5(4Z,7Z,10Z,13Z,16Z)/0:0) => Coenzyme A + PA(22:5(4Z,7Z,10Z,13Z,16Z)/15:0); catalyst: 1-acyl-sn-glycerol-3-phosphate acyltransferase alpha (AGPAT1)
4. Water + PA(22:5(4Z,7Z,10Z,13Z,16Z)/15:0) => Phosphate + DG(22:5(4Z,7Z,10Z,13Z,16Z)/15:0/0:0); catalyst: Phosphatidate phosphatase LPIN1 (LPIN1)
5. DG(22:5(4Z,7Z,10Z,13Z,16Z)/15:0/0:0) + Stearidonoyl-CoA => Coenzyme A + TG(22:5(4Z,7Z,10Z,13Z,16Z)/15:0/18:4(6Z,9Z,12Z,15Z)); catalyst: Diacylglycerol O-acyltransferase 1 (DGAT1)

## Linked pathways
Glycolysis via Dihydroxyacetone phosphate

## References
PMID 18238778, PMID 21873652, PMID 16214399, PMID 8944226, PMID 24549054, PMID 7772607, PMID 14702039, PMID 17974005